Carbapenem biosynthesis - Bifidobacterium animalis subsp. lactis Bl12
KEGG pathway bani00332
Organism: Bifidobacterium animalis subsp. lactis Bl12 (Prokaryotes > Bacteria > Actinomycetota > Bifidobacterium)
Genes are placed on KEGG's reference pathway by orthology. The organism may not use every step.
Class: Metabolism > Biosynthesis of other secondary metabolites

Carbapenems are broad-spectrum beta-lactam antibiotics, which are often considered as the antibiotics of last resort. A naturally occurring carbapenem, thienamycin, was first discovered in Streptomyces cattleya. This diagram shows how a simple carbapenem, carbapenem-3-carboxylate, is synthesized from malonyl-CoA and pyrroline-5-carboxylate. For structurally complex carbapenems, such as thienamycin, olivanic acid, epi-thienamycin and carbapenems of the OA-6129 group, uncertainty remains about the mechanism and timing for the inversion of the C-5 carbapenam bridgehead, the desaturation of the C-2/C-3 bond and the attachment of the C-2 and C-6 side chains.

Reactions:
  L-Glutamate => L-Glutamyl 5-phosphate. ATP + L-Glutamate <=> ADP + L-Glutamyl 5-phosphate (R00239, EC 2.7.2.11). Catalysed by glutamate 5-kinase: proB (BL12_01535).
  L-Glutamyl 5-phosphate => L-Glutamate 5-semialdehyde. L-Glutamate 5-semialdehyde + Orthophosphate + NADP+ <=> L-Glutamyl 5-phosphate + NADPH + H+ (R03313, EC 1.2.1.41). Catalysed by glutamate-5-semialdehyde dehydrogenase: BL12_03695.
